Inositol phosphate metabolism in Enterococcus faecalis B1678
Subsystem of AGORA2 Enterococcus faecalis B1678, a genome-scale metabolic model of Enterococcus faecalis B1678, version 2.01. It holds 3 reactions and 1 gene.

1. Myo-Inositol 1-Phosphatase, EC 3.1.3.25
   H2O + 1D-myo-inositol 1-phosphate(2-) → myo-inositol + phosphate  (cytosol)
   Genes: Enterococcus_faecalis_B1678__.RAST.CDS.2942

2. Myo-Inositol 3-Phosphatase, EC 3.1.3.25
   H2O + 1D-myo-inositol 3-phosphate(2-) → myo-inositol + phosphate  (cytosol)
   Genes: Enterococcus_faecalis_B1678__.RAST.CDS.2942

3. Myo-Inositol 4-Phosphatase, EC 3.1.3.25
   H2O + 1D-myo-inositol 4-phosphate(2-) → myo-inositol + phosphate  (cytosol)
   Genes: Enterococcus_faecalis_B1678__.RAST.CDS.2942